Cardiolipin Biosynthesis CL(22:5(7Z,10Z,13Z,16Z,19Z)/18:0/22:5(4Z,7Z,10Z,13Z,16Z)/22:6(4Z,7Z,10Z,13Z,16Z,19Z)) (SMP0319554)

Organism: Mus musculus
Category: Metabolite Pathway / Metabolic

Reactions among these elements
1. Dihydroxyacetone phosphate + NADH => Glycerol 3-phosphate + NAD; enzyme: Glycerol-3-phosphate dehydrogenase [NAD(+)], cytoplasmic (Gpd1)
2. Clupanodonoyl-CoA + Glycerol 3-phosphate => Coenzyme A + LysoPA(22:5(7Z,10Z,13Z,16Z,19Z)/0:0); enzyme: Glycerol-3-phosphate acyltransferase (Gpam)
3. LysoPA(22:5(7Z,10Z,13Z,16Z,19Z)/0:0) + Stearoyl-CoA => PA(22:5(7Z,10Z,13Z,16Z,19Z)/18:0) + Coenzyme A; enzyme: 1-Acyl-sn-glycerol-3-phosphate acyltransferase epsilon (Agpat5)
4. Cytidine triphosphate + PA(22:5(7Z,10Z,13Z,16Z,19Z)/18:0) => Pyrophosphate + CDP-DG(22:5(7Z,10Z,13Z,16Z,19Z)/18:0); enzyme: Phosphatidate cytidylyltransferase 2 (Cds2)
5. CDP-DG(22:5(7Z,10Z,13Z,16Z,19Z)/18:0) + Glycerol 3-phosphate => PGP(22:5(7Z,10Z,13Z,16Z,19Z)/18:0) + Cytidine monophosphate; enzyme: CDP-diacylglycerol--glycerol-3-phosphate 3-phosphatidyltransferase, mitochondrial (Pgs1)

Proteins
Glycerol-3-phosphate dehydrogenase [NAD(+)], cytoplasmic (Gpd1, P13707); Glycerol-3-phosphate dehydrogenase [NAD(+)], cytoplasmic (Gpd1, Q5DTS5); 1-Acyl-sn-glycerol-3-phosphate acyltransferase epsilon (Agpat5, Q9D1E8); 1-acyl-sn-glycerol-3-phosphate acyltransferase epsilon (Agpat5, Q8CGN6); Phosphatidate cytidylyltransferase 2 (Cds2, Q99L43); Phosphatidate cytidylyltransferase 2 (Cds2, Q6NSU1); CDP-diacylglycerol--glycerol-3-phosphate 3-phosphatidyltransferase, mitochondrial (Pgs1, Q8BHF7); CDP-diacylglycerol--glycerol-3-phosphate 3-phosphatidyltransferase, mitochondrial (Pgs1, Q8R4R7); Phosphatidylglycerophosphatase and protein-tyrosine phosphatase 1 (Ptpmt1, Q66GT5); Phosphatidylglycerophosphatase and protein-tyrosine phosphatase 1 (Ptpmt1, Q9D622); Glycerol-3-phosphate acyltransferase; Cardiolipin synthase

Genes in the diagram
Gpam, Crls1

Metabolites
CDP-DG(22:5(4Z,7Z,10Z,13Z,16Z)/22:6(4Z,7Z,10Z,13Z,16Z,19Z)); CDP-DG(22:5(7Z,10Z,13Z,16Z,19Z)/18:0); Clupanodonoyl-CoA; Coenzyme A; Cytidine monophosphate; Cytidine triphosphate; Dihydroxyacetone phosphate; Glycerol 3-phosphate; Hydrogen Ion; LysoPA(22:5(7Z,10Z,13Z,16Z,19Z)/0:0); NAD; NADH; PA(22:5(7Z,10Z,13Z,16Z,19Z)/18:0); PG(16:0/16:0); PGP(22:5(7Z,10Z,13Z,16Z,19Z)/18:0); Phosphate; Pyrophosphate; Stearoyl-CoA; Water

Description
Cardiolipin (CL) is an important component of the inner mitochondrial membrane where it constitutes about 20% of the total lipid composition. It is essential for the optimal function of numerous enzymes that are involved in mitochondrial energy metabolism (Wikipedia). Cardiolipin biosynthesis occurs mainly in the mitochondria, but there also exists an alternative synthesis route for CDP-diacylglycerol that takes place in the endoplasmic reticulum. This second route may supplement this pathway. All membrane-localized enzymes are coloured dark green in the image. First, dihydroxyacetone phosphate (or glycerone phosphate) from glycolysis is used by the cytosolic enzyme glycerol-3-phosphate dehydrogenase [NAD(+)] to synthesize sn-glycerol 3-phosphate. Second, the mitochondrial outer membrane enzyme glycerol-3-phosphate acyltransferase esterifies an acyl-group to the sn-1 position of sn-glycerol 3-phosphate to form 1-acyl-sn-glycerol 3-phosphate (lysophosphatidic acid or LPA). Third, the enzyme 1-acyl-sn-glycerol-3-phosphate acyltransferase converts LPA into phosphatidic acid (PA or 1,2-diacyl-sn-glycerol 3-phosphate) by esterifying an acyl-group to the sn-2 position of the glycerol backbone. PA is then transferred to the inner mitochondrial membrane to continue cardiolipin synthesis. Fourth, magnesium-dependent phosphatidate cytidylyltransferase catalyzes the conversion of PA into CDP-diacylglycerol. Fifth, CDP-diacylglycerol--glycerol-3-phosphate 3-phosphatidyltransferase synthesizes phosphatidylglycerophosphate (PGP). Sixth, phosphatidylglycerophosphatase and protein-tyrosine phosphatase dephosphorylates PGP to form phosphatidylglycerol (PG). Last, cardiolipin synthase catalyzes the synthesis of cardiolipin by transferring a phosphatidyl group from a second CDP-diacylglycerol to PG. It requires a divalent metal cation cofactor.

References
PMID 3027100, PMID 3755721, PMID 3015943, PMID 1721057, PMID 16682971, PMID 16141072